Reactions with no subsystem in an organism or community that the file does not name (part 5 of 22)
Subsystem of iFX1172 (FengxuSysbio/eciFX1172), a genome-scale metabolic model of an organism or community that the file does not name. It holds 3218 reactions and 664 genes.

- L-4-Hydroxyphenylglycine + L-Asparagine + 3 L-Aspartate + 11 ATP + trans-2,3-epoxyhexanoyl-CoA + Glycine + L-3-methylglutamic acid + L-Serine + L-Threonine + 2 L-Tryptophan → 11 AMP + calcium-dependent antibiotics intermediate 1 + Coenzyme A + 11 H+ + 11 Diphosphate in the cytoplasm. calcium-dependent antibiotics non-ribosomal peptide synthetase, encoded by GA0070618_6233. Included by getModelFromHomology
- L-4-Hydroxyphenylglycine + L-Asparagine + 3 L-Aspartate + 11 ATP + trans-2,3-epoxyhexanoyl-CoA + Glycine + L-3-methylglutamic acid + L-Serine + L-Threonine + 2 L-Tryptophan → 11 AMP + calcium-dependent antibiotics intermediate 1 + Coenzyme A + 11 H+ + 11 Diphosphate in the cytoplasm. calcium-dependent antibiotics non-ribosomal peptide synthetase, no gene assigned. Included by getModelFromHomology
- L-4-Hydroxyphenylglycine + L-Asparagine + 3 L-Aspartate + 11 ATP + trans-2,3-epoxyhexanoyl-CoA + Glycine + L-3-methylglutamic acid + L-Serine + L-Threonine + 2 L-Tryptophan → 11 AMP + calcium-dependent antibiotics intermediate 1 + Coenzyme A + 11 H+ + 11 Diphosphate in the cytoplasm. calcium-dependent antibiotics non-ribosomal peptide synthetase, encoded by GA0070618_4957. Included by getModelFromHomology
- L-4-Hydroxyphenylglycine + L-Asparagine + 3 L-Aspartate + 11 ATP + trans-2,3-epoxyhexanoyl-CoA + Glycine + L-3-methylglutamic acid + L-Serine + L-Threonine + 2 L-Tryptophan → 11 AMP + calcium-dependent antibiotics intermediate 1 + Coenzyme A + 11 H+ + 11 Diphosphate in the cytoplasm. calcium-dependent antibiotics non-ribosomal peptide synthetase, encoded by GA0070618_4960. Included by getModelFromHomology
- L-4-Hydroxyphenylglycine + L-Asparagine + 3 L-Aspartate + 11 ATP + trans-2,3-epoxyhexanoyl-CoA + Glycine + L-3-methylglutamic acid + L-Serine + L-Threonine + 2 L-Tryptophan → 11 AMP + calcium-dependent antibiotics intermediate 1 + Coenzyme A + 11 H+ + 11 Diphosphate in the cytoplasm. calcium-dependent antibiotics non-ribosomal peptide synthetase, encoded by GA0070618_5228. Included by getModelFromHomology
- L-4-Hydroxyphenylglycine + L-Asparagine + 3 L-Aspartate + 11 ATP + trans-2,3-epoxyhexanoyl-CoA + Glycine + L-3-methylglutamic acid + L-Serine + L-Threonine + 2 L-Tryptophan → 11 AMP + calcium-dependent antibiotics intermediate 1 + Coenzyme A + 11 H+ + 11 Diphosphate in the cytoplasm. calcium-dependent antibiotics non-ribosomal peptide synthetase, encoded by GA0070618_5334. Included by getModelFromHomology
- L-4-Hydroxyphenylglycine + L-Asparagine + 3 L-Aspartate + 11 ATP + trans-2,3-epoxyhexanoyl-CoA + Glycine + L-3-methylglutamic acid + L-Serine + L-Threonine + 2 L-Tryptophan → 11 AMP + calcium-dependent antibiotics intermediate 1 + Coenzyme A + 11 H+ + 11 Diphosphate in the cytoplasm. calcium-dependent antibiotics non-ribosomal peptide synthetase, encoded by GA0070618_5335. Included by getModelFromHomology
- L-4-Hydroxyphenylglycine + L-Asparagine + 3 L-Aspartate + 11 ATP + trans-2,3-epoxyhexanoyl-CoA + Glycine + L-3-methylglutamic acid + L-Serine + L-Threonine + 2 L-Tryptophan → 11 AMP + calcium-dependent antibiotics intermediate 1 + Coenzyme A + 11 H+ + 11 Diphosphate in the cytoplasm. calcium-dependent antibiotics non-ribosomal peptide synthetase, encoded by GA0070618_5725. Included by getModelFromHomology
- L-4-Hydroxyphenylglycine + L-Asparagine + 3 L-Aspartate + 11 ATP + trans-2,3-epoxyhexanoyl-CoA + Glycine + L-3-methylglutamic acid + L-Serine + L-Threonine + 2 L-Tryptophan → 11 AMP + calcium-dependent antibiotics intermediate 1 + Coenzyme A + 11 H+ + 11 Diphosphate in the cytoplasm. calcium-dependent antibiotics non-ribosomal peptide synthetase, encoded by GA0070618_5836. Included by getModelFromHomology
- L-4-Hydroxyphenylglycine + L-Asparagine + 3 L-Aspartate + 11 ATP + trans-2,3-epoxyhexanoyl-CoA + Glycine + L-3-methylglutamic acid + L-Serine + L-Threonine + 2 L-Tryptophan → 11 AMP + calcium-dependent antibiotics intermediate 1 + Coenzyme A + 11 H+ + 11 Diphosphate in the cytoplasm. calcium-dependent antibiotics non-ribosomal peptide synthetase, encoded by GA0070618_5838. Included by getModelFromHomology
- L-4-Hydroxyphenylglycine + L-Asparagine + 3 L-Aspartate + 11 ATP + trans-2,3-epoxyhexanoyl-CoA + Glycine + L-3-methylglutamic acid + L-Serine + L-Threonine + 2 L-Tryptophan → 11 AMP + calcium-dependent antibiotics intermediate 1 + Coenzyme A + 11 H+ + 11 Diphosphate in the cytoplasm. calcium-dependent antibiotics non-ribosomal peptide synthetase, encoded by GA0070618_5902. Included by getModelFromHomology
- L-4-Hydroxyphenylglycine + L-Asparagine + 3 L-Aspartate + 11 ATP + trans-2,3-epoxyhexanoyl-CoA + Glycine + L-3-methylglutamic acid + L-Serine + L-Threonine + 2 L-Tryptophan → 11 AMP + calcium-dependent antibiotics intermediate 1 + Coenzyme A + 11 H+ + 11 Diphosphate in the cytoplasm. calcium-dependent antibiotics non-ribosomal peptide synthetase, encoded by GA0070618_6232. Included by getModelFromHomology
- L-4-Hydroxyphenylglycine + L-Asparagine + 3 L-Aspartate + 11 ATP + trans-2,3-epoxyhexanoyl-CoA + Glycine + L-3-methylglutamic acid + L-Serine + L-Threonine + 2 L-Tryptophan → 11 AMP + calcium-dependent antibiotics intermediate 1 + Coenzyme A + 11 H+ + 11 Diphosphate in the cytoplasm. calcium-dependent antibiotics non-ribosomal peptide synthetase, no gene assigned. Included by getModelFromHomology
- L-4-Hydroxyphenylglycine + L-Asparagine + 3 L-Aspartate + 11 ATP + trans-2,3-epoxyhexanoyl-CoA + Glycine + L-3-methylglutamic acid + L-Serine + L-Threonine + 2 L-Tryptophan → 11 AMP + calcium-dependent antibiotics intermediate 1 + Coenzyme A + 11 H+ + 11 Diphosphate in the cytoplasm. calcium-dependent antibiotics non-ribosomal peptide synthetase, encoded by GA0070618_4957. Included by getModelFromHomology
- L-4-Hydroxyphenylglycine + L-Asparagine + 3 L-Aspartate + 11 ATP + trans-2,3-epoxyhexanoyl-CoA + Glycine + L-3-methylglutamic acid + L-Serine + L-Threonine + 2 L-Tryptophan → 11 AMP + calcium-dependent antibiotics intermediate 1 + Coenzyme A + 11 H+ + 11 Diphosphate in the cytoplasm. calcium-dependent antibiotics non-ribosomal peptide synthetase, encoded by GA0070618_4960. Included by getModelFromHomology
- L-4-Hydroxyphenylglycine + L-Asparagine + 3 L-Aspartate + 11 ATP + trans-2,3-epoxyhexanoyl-CoA + Glycine + L-3-methylglutamic acid + L-Serine + L-Threonine + 2 L-Tryptophan → 11 AMP + calcium-dependent antibiotics intermediate 1 + Coenzyme A + 11 H+ + 11 Diphosphate in the cytoplasm. calcium-dependent antibiotics non-ribosomal peptide synthetase, encoded by GA0070618_4961. Included by getModelFromHomology
- L-4-Hydroxyphenylglycine + L-Asparagine + 3 L-Aspartate + 11 ATP + trans-2,3-epoxyhexanoyl-CoA + Glycine + L-3-methylglutamic acid + L-Serine + L-Threonine + 2 L-Tryptophan → 11 AMP + calcium-dependent antibiotics intermediate 1 + Coenzyme A + 11 H+ + 11 Diphosphate in the cytoplasm. calcium-dependent antibiotics non-ribosomal peptide synthetase, encoded by GA0070618_5227. Included by getModelFromHomology
- L-4-Hydroxyphenylglycine + L-Asparagine + 3 L-Aspartate + 11 ATP + trans-2,3-epoxyhexanoyl-CoA + Glycine + L-3-methylglutamic acid + L-Serine + L-Threonine + 2 L-Tryptophan → 11 AMP + calcium-dependent antibiotics intermediate 1 + Coenzyme A + 11 H+ + 11 Diphosphate in the cytoplasm. calcium-dependent antibiotics non-ribosomal peptide synthetase, encoded by GA0070618_5334. Included by getModelFromHomology
- L-4-Hydroxyphenylglycine + L-Asparagine + 3 L-Aspartate + 11 ATP + trans-2,3-epoxyhexanoyl-CoA + Glycine + L-3-methylglutamic acid + L-Serine + L-Threonine + 2 L-Tryptophan → 11 AMP + calcium-dependent antibiotics intermediate 1 + Coenzyme A + 11 H+ + 11 Diphosphate in the cytoplasm. calcium-dependent antibiotics non-ribosomal peptide synthetase, encoded by GA0070618_5335. Included by getModelFromHomology
- L-4-Hydroxyphenylglycine + L-Asparagine + 3 L-Aspartate + 11 ATP + trans-2,3-epoxyhexanoyl-CoA + Glycine + L-3-methylglutamic acid + L-Serine + L-Threonine + 2 L-Tryptophan → 11 AMP + calcium-dependent antibiotics intermediate 1 + Coenzyme A + 11 H+ + 11 Diphosphate in the cytoplasm. calcium-dependent antibiotics non-ribosomal peptide synthetase, encoded by GA0070618_5534. Included by getModelFromHomology
- L-4-Hydroxyphenylglycine + L-Asparagine + 3 L-Aspartate + 11 ATP + trans-2,3-epoxyhexanoyl-CoA + Glycine + L-3-methylglutamic acid + L-Serine + L-Threonine + 2 L-Tryptophan → 11 AMP + calcium-dependent antibiotics intermediate 1 + Coenzyme A + 11 H+ + 11 Diphosphate in the cytoplasm. calcium-dependent antibiotics non-ribosomal peptide synthetase, encoded by GA0070618_5673. Included by getModelFromHomology
- L-4-Hydroxyphenylglycine + L-Asparagine + 3 L-Aspartate + 11 ATP + trans-2,3-epoxyhexanoyl-CoA + Glycine + L-3-methylglutamic acid + L-Serine + L-Threonine + 2 L-Tryptophan → 11 AMP + calcium-dependent antibiotics intermediate 1 + Coenzyme A + 11 H+ + 11 Diphosphate in the cytoplasm. calcium-dependent antibiotics non-ribosomal peptide synthetase, encoded by GA0070618_5836. Included by getModelFromHomology
- L-4-Hydroxyphenylglycine + L-Asparagine + 3 L-Aspartate + 11 ATP + trans-2,3-epoxyhexanoyl-CoA + Glycine + L-3-methylglutamic acid + L-Serine + L-Threonine + 2 L-Tryptophan → 11 AMP + calcium-dependent antibiotics intermediate 1 + Coenzyme A + 11 H+ + 11 Diphosphate in the cytoplasm. calcium-dependent antibiotics non-ribosomal peptide synthetase, encoded by GA0070618_5838. Included by getModelFromHomology
- L-4-Hydroxyphenylglycine + L-Asparagine + 3 L-Aspartate + 11 ATP + trans-2,3-epoxyhexanoyl-CoA + Glycine + L-3-methylglutamic acid + L-Serine + L-Threonine + 2 L-Tryptophan → 11 AMP + calcium-dependent antibiotics intermediate 1 + Coenzyme A + 11 H+ + 11 Diphosphate in the cytoplasm. calcium-dependent antibiotics non-ribosomal peptide synthetase, encoded by GA0070618_5902. Included by getModelFromHomology
- L-4-Hydroxyphenylglycine + L-Asparagine + 3 L-Aspartate + 11 ATP + trans-2,3-epoxyhexanoyl-CoA + Glycine + L-3-methylglutamic acid + L-Serine + L-Threonine + 2 L-Tryptophan → 11 AMP + calcium-dependent antibiotics intermediate 1 + Coenzyme A + 11 H+ + 11 Diphosphate in the cytoplasm. calcium-dependent antibiotics non-ribosomal peptide synthetase, encoded by GA0070618_6233. Included by getModelFromHomology
- L-4-Hydroxyphenylglycine + L-Asparagine + 3 L-Aspartate + 11 ATP + trans-2,3-epoxyhexanoyl-CoA + Glycine + L-3-methylglutamic acid + L-Serine + L-Threonine + 2 L-Tryptophan → 11 AMP + calcium-dependent antibiotics intermediate 1 + Coenzyme A + 11 H+ + 11 Diphosphate in the cytoplasm. calcium-dependent antibiotics non-ribosomal peptide synthetase, encoded by GA0070618_6237. Included by getModelFromHomology
- L-4-Hydroxyphenylglycine + 2-Oxoglutarate → 4-Hydroxyphenylglyoxylate + L-Glutamate in the cytoplasm. CDAS15_reverse_num2, encoded by GA0070618_5835.
- ATP + L-Glutamate + Ammonium → ADP + L-Glutamine + H+ + Phosphate in the cytoplasm. glutamine synthetase (EC 6.3.1.2), encoded by GA0070618_3747. Included by getModelFromHomology
- chorismate + L-Glutamine → Anthranilate + L-Glutamate + H+ + Pyruvate in the cytoplasm. anthranilate synthase (EC 4.1.3.27), encoded by GA0070618_1911 and GA0070618_3944. Included by getModelFromHomology
- Anthranilate + 3 H+ + Nicotinamide adenine dinucleotide - reduced + O2 → CATECHOL + CO2 + Nicotinamide adenine dinucleotide + Ammonium in the cytoplasm. anthranilate dioxygenase (NADH) (EC 1.14.12.1), encoded by GA0070618_1119. Added via addRxnsGenesMets()
- ATP + L-Glutamate + tRNA (Glu) → AMP + L-Glutamyl-tRNA(Glu) + Diphosphate in the cytoplasm. Glutamyl-tRNA synthetase (EC 6.1.1.17), encoded by GA0070618_0648. Included by getModelFromHomology
- 0.60978 L-Alanyl-tRNA(Ala) + 0.10195 L-Arginyl-tRNA(Arg) + 0.18343 L-Asparaginyl-tRNA(Asn) + 0.18599 L-Aspartyl-tRNA(Asp) + 0.08069 L-Cysteinyl-tRNA(Cys) + 0.1418 L-Glutaminyl-tRNA(Gln) + 0.25085 L-Glutamyl-tRNA(Glu) + 0.55317 Glycyl-tRNA(Gly) + 0.07991 L-Histidyl-tRNA(His) + 0.24831 L-Isoleucyl-tRNA(Ile) + 0.13981 L-Leucyl-tRNA(Leu) + 0.0708 L-Lysine-tRNA (Lys) + 0.12059 L-Methionyl-tRNA (Met) + 0.13521 L-Phenylalanyl-tRNA(Phe) + 0.37332 L-Prolyl-tRNA(Pro) + 0.21339 L-Seryl-tRNA(Ser) + 0.26691 L-Threonyl-tRNA(Thr) + 0.03275 L-Tryptophanyl-tRNA(Trp) + 0.06539 L-Tyrosyl-tRNA(Tyr) + 0.22152 L-Valyl-tRNA(Val) → 4.0756 H2O + Protein pseudometabolite created with tRNA-AA instead of AA + 0.60978 tRNA(Ala) + 0.10195 tRNA(Arg) + 0.18343 tRNA(Asn) + 0.18599 tRNA(Asp) + 0.08069 tRNA(Cys) + 0.1418 tRNA(Gln) + 0.25085 tRNA (Glu) + 0.55317 tRNA(Gly) + 0.07991 tRNA(His) + 0.24831 tRNA(Ile) + 0.13981 tRNA(Leu) + 0.0708 tRNA(Lys) + 0.12059 tRNA(Met) + 0.13521 tRNA(Phe) + 0.37332 tRNA(Pro) + 0.21339 tRNA(Ser) + 0.26691 tRNA(Thr) + 0.03275 tRNA(Trp) + 0.06539 tRNA(Tyr) + 0.22152 tRNA(Val) in the cytoplasm. Protein pseudoreaction with tRNA-AA instead of AA, no gene assigned. Added via addRxnsGenesMets()
- ATP + L-Glutamate + tRNA (Glu) → AMP + L-Glutamyl-tRNA(Glu) + Diphosphate in the cytoplasm. Glutamyl-tRNA synthetase (EC 6.1.1.17), encoded by GA0070618_3672. Included by getModelFromHomology
- ATP + L-Lysine + tRNA(Lys) → AMP + L-Lysine-tRNA (Lys) + Diphosphate in the cytoplasm. Lysyl-tRNA synthetase (EC 6.1.1.6), encoded by GA0070618_2444. Added via addRxnsGenesMets()
- ATP + L-Lysine + tRNA(Lys) → AMP + L-Lysine-tRNA (Lys) + Diphosphate in the cytoplasm. Lysyl-tRNA synthetase (EC 6.1.1.6), encoded by GA0070618_2483. Added via addRxnsGenesMets()
- ATP + L-Methionine + tRNA(Met) → AMP + L-Methionyl-tRNA (Met) + Diphosphate in the cytoplasm. Methionyl-tRNA synthetase (EC 6.1.1.10), encoded by GA0070618_1251. Added via addRxnsGenesMets()
- 10-Formyltetrahydrofolate + L-Methionyl-tRNA (Met) → N-Formylmethionyl-tRNA + H+ + 5,6,7,8-Tetrahydrofolate in the cytoplasm. Methionyl-tRNA formyltransferase (EC 2.1.2.9), encoded by GA0070618_6405. Included by getModelFromHomology
- Formaldehyde + 5,6,7,8-Tetrahydrofolate → H2O + 5,10-Methylenetetrahydrofolate in the cytoplasm. Tetrahydrofolate:formaldehyde condensation (spontaneous), no gene assigned. Included from gap-filling with RAVEN
- Glycine + H2O + 5,10-Methylenetetrahydrofolate → L-Serine + 5,6,7,8-Tetrahydrofolate in the cytoplasm. GHMT2r_reverse_num1 (EC 2.1.2.1), encoded by GA0070618_3227.
- CDP-1,2-dipentadecanoylglycerol + L-Serine → CMP + H+ + phosphatidylserine (dipentadecanoyl, n-C15:0) in the cytoplasm. Phosphatidylserine syntase (n-C15:0) (EC 2.7.8.8), encoded by GA0070618_2948. Included from gap-filling with RAVEN
- H+ + phosphatidylserine (dipentadecanoyl, n-C15:0) → CO2 + phosphatidylethanolamine (dipentadecanoyl, n-C15:0) in the cytoplasm. Phosphatidylserine decarboxylase (n-C15:0) (EC 4.1.1.65), encoded by psd. Included from gap-filling with RAVEN
- 9.8e-05 cardiolipin (tetratetradecanoyl, n-C14:0) + 6.1e-05 cardiolipin (tetrapentadecanoyl, n-C15:0) + 0.001116 cardiolipin (tetrahexadecanoyl, n-C16:0) + 0.000287 cardiolipin (tetrahexadec-9-enoyl, n-C16:1) + 0.001055 cardiolipin (ante-isotetrapentadecanoyl, ante-iso-C15:0) + 0.00097 cardiolipin (ante-isotetraheptadecanoyl, ante-iso-C17:0) + 0.000213 cardiolipin (isotetratetradecanoyl, iso-C14:0) + 0.00061 cardiolipin (isotetrapentadecanoyl, iso-C15:0) + 0.001238 cardiolipin (isotetrahexadecanoyl, iso-C16:0) + 0.000451 cardiolipin (isotetraheptadecanoyl, iso-C17:0) + 6.8e-05 1,2-ditetradecanoyl-sn-glycerol 3-phosphate + 4.2e-05 1,2-dipentadecanoyl-sn-glycerol 3-phosphate + 0.000778 1,2-dihexadecanoyl-sn-glycerol 3-phosphate + 0.0002 1,2-dihexadec-9-enoyl-sn-glycerol 3-phosphate + 0.000735 1,2-diante-isopentadecanoyl-sn-glycerol 3-phosphate + 0.000676 1,2-diante-isoheptadecanoyl-sn-glycerol 3-phosphate + 0.000149 1,2-diisotetradecanoyl-sn-glycerol 3-phosphate + 0.000425 1,2-diisopentadecanoyl-sn-glycerol 3-phosphate + 0.000863 1,2-diisohexadecanoyl-sn-glycerol 3-phosphate + 0.000314 1,2-diisoheptadecanoyl-sn-glycerol 3-phosphate + 0.000349 phosphatidylethanolamine (ditetradecanoyl, n-C14:0) + 0.000218 phosphatidylethanolamine (dipentadecanoyl, n-C15:0) + 0.003997 phosphatidylethanolamine (dihexadecanoyl, n-C16:0) + 0.001026 phosphatidylethanolamine (dihexadec-9enoyl, n-C16:1) + 0.003778 phosphatidylethanolamine (diante-isopentadecanoyl, ante-iso-C15:0) + 0.003472 phosphatidylethanolamine (diante-isoheptadecanoyl, ante-iso-C17:0) + 0.000764 phosphatidylethanolamine (diisotetradecanoyl, iso-C14:0) + 0.002184 phosphatidylethanolamine (diisopentadecanoyl, iso-C15:0) + 0.004433 phosphatidylethanolamine (diisohexadecanoyl, iso-C16:0) + 0.001616 phosphatidylethanolamine (diisoheptadecanoyl, iso-C17:0) + 2.7e-05 phosphatidylinositol (ditetradecanoyl, n-C14:0) + 1.7e-05 phosphatidylinositol (dipentadecanoyl, n-C15:0) + 0.00031 phosphatidylinositol (dihexadecanoyl, n-C16:0) + 8e-05 phosphatidylinositol (dihexadec-9enoyl, n-C16:1) + 0.000293 phosphatidylinositol (diante-isopentadecanoyl, ante-iso-C15:0) + 0.000269 phosphatidylinositol (diante-isoheptadecanoyl, ante-iso-C17:0) + 5.9e-05 phosphatidylinositol (diisotetradecanoyl, iso-C14:0) + 0.000169 phosphatidylinositol (diisopentadecanoyl, iso-C15:0) + 0.000344 phosphatidylinositol (diisohexadecanoyl, iso-C16:0) + 0.000125 phosphatidylinositol (diisoheptadecanoyl, iso-C17:0) + 0.000364 Triacylglycerol (tritetradecanoyl, n-C14:0) + 0.000227 Triacylglycerol (tripentadecanoyl, n-C15:0) + 0.00416 Triacylglycerol (trihexadecanoyl, n-C16:0) + 0.001068 Triacylglycerol (trihexadec-9-enoyl, n-C16:1) + 0.003933 Triacylglycerol (triante-isopentadecanoyl, ante-iso-C15:0) + 0.003614 Triacylglycerol (triante-isoheptadecanoyl, ante-iso-C17:0) + 0.000796 Triacylglycerol (triisotetradecanoyl, iso-C14:0) + 0.002273 Triacylglycerol (triisopentadecanoyl, iso-C15:0) + 0.004614 Triacylglycerol (triisohexadecanoyl, iso-C16:0) + 0.001682 Triacylglycerol (triisoheptadecanoyl, iso-C17:0) → lipid pseudometabolite in the cytoplasm. Lipid pseudoreaction, no gene assigned. Pseudoreactions added to test for growth in draft model
- CDP-1,2-diante-isopentadecanoylglycerol + L-Serine → CMP + H+ + phosphatidylserine (diante-isopentadecanoyl, ante-iso-C15:0) in the cytoplasm. Phosphatidylserine syntase (ante-iso-C15:0) (EC 2.7.8.8), encoded by GA0070618_2948. Included from gap-filling with RAVEN
- H+ + phosphatidylserine (diante-isopentadecanoyl, ante-iso-C15:0) → CO2 + phosphatidylethanolamine (diante-isopentadecanoyl, ante-iso-C15:0) in the cytoplasm. Phosphatidylserine decarboxylase (ante-iso-C15:0) (EC 4.1.1.65), encoded by psd. Included from gap-filling with RAVEN
- CDP-1,2-diante-isoheptadecanoylglycerol + L-Serine → CMP + H+ + phosphatidylserine (diante-isoheptadecanoyl, ante-iso-C17:0) in the cytoplasm. Phosphatidylserine syntase (ante-iso-C17:0) (EC 2.7.8.8), encoded by GA0070618_2948. Included from gap-filling with RAVEN
- H+ + phosphatidylserine (diante-isoheptadecanoyl, ante-iso-C17:0) → CO2 + phosphatidylethanolamine (diante-isoheptadecanoyl, ante-iso-C17:0) in the cytoplasm. Phosphatidylserine decarboxylase (ante-iso-C17:0) (EC 4.1.1.65), encoded by psd. Included from gap-filling with RAVEN
- CDP-1,2-diisotetradecanoylglycerol + L-Serine → CMP + H+ + phosphatidylserine (diisotetradecanoyl, iso-C14:0) in the cytoplasm. Phosphatidylserine syntase (iso-C14:0) (EC 2.7.8.8), encoded by GA0070618_2948. Included from gap-filling with RAVEN
- H+ + phosphatidylserine (diisotetradecanoyl, iso-C14:0) → CO2 + phosphatidylethanolamine (diisotetradecanoyl, iso-C14:0) in the cytoplasm. Phosphatidylserine decarboxylase (iso-C14:0) (EC 4.1.1.65), encoded by psd. Included from gap-filling with RAVEN
- CDP-1,2-diisopentadecanoylglycerol + L-Serine → CMP + H+ + phosphatidylserine (diisopentadecanoyl, iso-C15:0) in the cytoplasm. Phosphatidylserine syntase (iso-C15:0) (EC 2.7.8.8), encoded by GA0070618_2948. Included from gap-filling with RAVEN
- H+ + phosphatidylserine (diisopentadecanoyl, iso-C15:0) → CO2 + phosphatidylethanolamine (diisopentadecanoyl, iso-C15:0) in the cytoplasm. Phosphatidylserine decarboxylase (iso-C15:0) (EC 4.1.1.65), encoded by psd. Included from gap-filling with RAVEN
- CDP-1,2-diisohexadecanoylglycerol + L-Serine → CMP + H+ + phosphatidylserine (diisohexadecanoyl, iso-C16:0) in the cytoplasm. Phosphatidylserine syntase (iso-C16:0) (EC 2.7.8.8), encoded by GA0070618_2948. Included from gap-filling with RAVEN
- H+ + phosphatidylserine (diisohexadecanoyl, iso-C16:0) → CO2 + phosphatidylethanolamine (diisohexadecanoyl, iso-C16:0) in the cytoplasm. Phosphatidylserine decarboxylase (iso-C16:0) (EC 4.1.1.65), encoded by psd. Included from gap-filling with RAVEN
- CDP-1,2-diisoheptadecanoylglycerol + L-Serine → CMP + H+ + phosphatidylserine (diisoheptadecanoyl, iso-C17:0) in the cytoplasm. Phosphatidylserine syntase (iso-C17:0) (EC 2.7.8.8), encoded by GA0070618_2948. Included from gap-filling with RAVEN
- H+ + phosphatidylserine (diisoheptadecanoyl, iso-C17:0) → CO2 + phosphatidylethanolamine (diisoheptadecanoyl, iso-C17:0) in the cytoplasm. Phosphatidylserine decarboxylase (iso-C17:0) (EC 4.1.1.65), encoded by psd. Included from gap-filling with RAVEN
- L-Serine → Ammonium + Pyruvate in the cytoplasm. L-serine deaminase (EC 4.3.1.17, 4.3.1.19), encoded by GA0070618_1034. Included by getModelFromHomology
- Putrescine + Pyruvate → 4-Aminobutanal + L-Alanine in the cytoplasm. polyamine aminotransferase;putrescine aminotransferase, no gene assigned.
- 4-Aminobutanal + H2O + Nicotinamide adenine dinucleotide → 4-Aminobutanoate + 2 H+ + Nicotinamide adenine dinucleotide - reduced in the cytoplasm. Aminobutyraldehyde dehydrogenase (EC 1.2.1.3), encoded by GA0070618_0962. Included by getModelFromHomology
- 4-Aminobutanoate + 2-Oxoglutarate → L-Glutamate + Succinic semialdehyde in the cytoplasm. 4-aminobutyrate transaminase (EC 2.6.1.19), encoded by GA0070618_3030. Added via addRxnsGenesMets()
- L-Glutamate + 3-(Imidazol-4-yl)-2-oxopropyl phosphate → 2-Oxoglutarate + L-Histidinol phosphate in the cytoplasm. histidinol-phosphate transaminase (EC 2.6.1.9), encoded by GA0070618_2510. Included by getModelFromHomology
- 2-Oxoglutarate + Coenzyme A + Nicotinamide adenine dinucleotide → CO2 + Nicotinamide adenine dinucleotide - reduced + Succinyl-CoA in the cytoplasm. 2-Oxogluterate dehydrogenase, encoded by GA0070618_3124 and GA0070618_3769 and GA0070618_3770. Included by getModelFromHomology
- N-hydroxycadaverine + Succinyl-CoA → Coenzyme A + N-hydroxy-N-succinylcadaverine in the cytoplasm. hydroxycadaverine acyl transferase;hydroxycadaverine succinyl-transferase, encoded by GA0070618_1437. Included by getModelFromHomology
- ATP + 3 N-hydroxy-N-succinylcadaverine → AMP + desferrioxamineG1 + H2O + H+ + Diphosphate in the cytoplasm. desferrioxamine G1 synthetase, encoded by GA0070618_1438. Included by getModelFromHomology
- ATP + desferrioxamineG1 → AMP + Ferrioxamine E (unloaded) + H+ + Diphosphate in the cytoplasm. desferrioxamine cyclase, encoded by GA0070618_1438. Included by getModelFromHomology
- Succinyl-CoA → (R)-Methylmalonyl-CoA in the cytoplasm. methylmalonyl-CoA mutase (EC 5.4.99.2), no gene assigned. Included by getModelFromHomology
- (R)-Methylmalonyl-CoA → Succinyl-CoA in the cytoplasm. MMM_reverse_num1 (EC 5.4.99.2), no gene assigned.
- Glutarate + Succinyl-CoA → Glutaryl-CoA + Succinate in the cytoplasm. succinyl-CoA-glutarate CoA-transferase (EC 2.8.3.13), encoded by GA0070618_4410. Added via addRxnsGenesMets()
- Flavin adenine dinucleotide oxidized + Glutaryl-CoA + H+ → Crotonoyl-CoA + CO2 + Flavin adenine dinucleotide reduced in the cytoplasm. glutaryl-CoA dehydrogenase (citosol) (EC 1.3.8.6), encoded by GA0070618_3562. Included by getModelFromHomology
- Crotonoyl-CoA + H2O → (S)-3-Hydroxybutanoyl-CoA in the cytoplasm. ECOAH1_reverse_num1 (EC 4.2.1.17), encoded by GA0070618_3471.
- (S)-3-Hydroxybutanoyl-CoA → (R)-3-Hydroxybutanoyl-CoA in the cytoplasm. 3-hydroxybutyryl-CoA epimerase (EC 5.1.2.3), encoded by GA0070618_5396. Included by getModelFromHomology
- (R)-3-Hydroxybutanoyl-CoA → (S)-3-Hydroxybutanoyl-CoA in the cytoplasm. HBCOA3E_reverse (EC 5.1.2.3), encoded by GA0070618_5396.
- (S)-3-Hydroxybutanoyl-CoA + Nicotinamide adenine dinucleotide phosphate → Acetoacetyl-CoA + H+ + Nicotinamide adenine dinucleotide phosphate - reduced in the cytoplasm. 3-hydroxybutyryl-CoA dehydrogenase (EC 1.1.1.157), encoded by GA0070618_3243. Included by getModelFromHomology
- Acetoacetyl-CoA + Coenzyme A → 2 Acetyl-CoA in the cytoplasm. ACACT1r_reverse_num1 (EC 2.3.1.9), encoded by GA0070618_1052.
- Enzyme N6-(dihydrolipoyl)lysine + Acetyl-CoA + H+ → S-Acetyldihydrolipoamide + Coenzyme A in the cytoplasm. acetyl-CoA:enzyme N6-(dihydrolipoyl)lysine S-acetyltransferase (EC 2.3.1.12), encoded by GA0070618_1870. Included by getModelFromHomology
- S-Acetyldihydrolipoamide + Coenzyme A → Enzyme N6-(dihydrolipoyl)lysine + Acetyl-CoA + H+ in the cytoplasm. ACON6LAT_reverse_num1 (EC 2.3.1.12), encoded by GA0070618_1870.
- Enzyme N6-(dihydrolipoyl)lysine + Nicotinamide adenine dinucleotide → Enzyme N6-(lipoyl)lysine + Nicotinamide adenine dinucleotide - reduced in the cytoplasm. enzyme N6-(dihydrolipoyl)lysine:NAD+ oxidoreductase (EC 1.8.1.4), encoded by GA0070618_1163. Included by getModelFromHomology
- 3-Carboxy-1-hydroxypropyl-ThPP + Enzyme N6-(lipoyl)lysine + H+ → [Dihydrolipoyllysine-residue succinyltransferase] S-succinyldihydrolipoyllysine + Thiamine diphosphate in the cytoplasm. R03316 (EC 1.2.4.2), encoded by GA0070618_3124. Included by getModelFromHomology
- [Dihydrolipoyllysine-residue succinyltransferase] S-succinyldihydrolipoyllysine + Thiamine diphosphate → 3-Carboxy-1-hydroxypropyl-ThPP + Enzyme N6-(lipoyl)lysine + H+ in the cytoplasm. 3CTHPPT_reverse (EC 1.2.4.2), encoded by GA0070618_3124.
- Enzyme N6-(lipoyl)lysine + Nicotinamide adenine dinucleotide - reduced → Enzyme N6-(dihydrolipoyl)lysine + Nicotinamide adenine dinucleotide in the cytoplasm. EN6LNOR_reverse_num1 (EC 1.8.1.4), encoded by GA0070618_1163.
- Enzyme N6-(dihydrolipoyl)lysine + Acetyl-CoA + H+ → S-Acetyldihydrolipoamide + Coenzyme A in the cytoplasm. acetyl-CoA:enzyme N6-(dihydrolipoyl)lysine S-acetyltransferase (EC 2.3.1.12), encoded by GA0070618_5529. Included by getModelFromHomology
- S-Acetyldihydrolipoamide + Coenzyme A → Enzyme N6-(dihydrolipoyl)lysine + Acetyl-CoA + H+ in the cytoplasm. ACON6LAT_reverse_num2 (EC 2.3.1.12), encoded by GA0070618_5529.
- Enzyme N6-(dihydrolipoyl)lysine + Nicotinamide adenine dinucleotide → Enzyme N6-(lipoyl)lysine + Nicotinamide adenine dinucleotide - reduced in the cytoplasm. enzyme N6-(dihydrolipoyl)lysine:NAD+ oxidoreductase (EC 1.8.1.4), encoded by GA0070618_3770. Included by getModelFromHomology
- Enzyme N6-(lipoyl)lysine + Nicotinamide adenine dinucleotide - reduced → Enzyme N6-(dihydrolipoyl)lysine + Nicotinamide adenine dinucleotide in the cytoplasm. EN6LNOR_reverse_num2 (EC 1.8.1.4), encoded by GA0070618_3770.
- Acetyl-CoA + H+ + Malonyl-[acyl-carrier protein] (specific to actinorhodin PKS) → Acetoacetyl-ACP (specific to actinorhodin PKS) + CO2 + Coenzyme A in the cytoplasm. polyketide chain elongation 1 (EC 2.3.1.180), encoded by GA0070618_5568. Included by getModelFromHomology
- Acetyl-CoA + H2O + Oxaloacetate → Citrate + Coenzyme A + H+ in the cytoplasm. citrate synthase (EC 2.3.3.1), encoded by GA0070618_1491. Included by getModelFromHomology
- Acetyl-CoA + Glyoxylate + H2O → Coenzyme A + H+ + L-Malate in the cytoplasm. malate synthase (EC 2.3.3.9), encoded by GA0070618_4836. Included by getModelFromHomology
- ATP + Coenzyme A + L-Malate → ADP + (S)-malyl-CoA + Phosphate in the cytoplasm. malate thiokinase (EC 6.2.1.9), encoded by GA0070618_2966. Included by getModelFromHomology
- (S)-malyl-CoA → Acetyl-CoA + Glyoxylate in the cytoplasm. malyl-CoA lyase;malyl coenzyme A lyase;(S)-malyl-CoA lyase;L-malyl CoA lyase (EC 4.1.3.24), no gene assigned. Included by getModelFromHomology
- Acetyl-CoA + Succinyl-CoA → Coenzyme A + 3-Oxoadipyl-CoA in the cytoplasm. 3OXCOAT_reverse_num1 (EC 2.3.1.16), encoded by GA0070618_1052.
- Coenzyme A + 3-Oxoadipyl-CoA → Acetyl-CoA + Succinyl-CoA in the cytoplasm. 3-oxoadipyl-CoA thiolase (EC 2.3.1.16), encoded by GA0070618_1052. Included by getModelFromHomology
- Acetyl-CoA + Palmitoyl-CoA (n-C16:0CoA) → 3-Oxooctadecanoyl-CoA + Coenzyme A in the cytoplasm. ACACT8r_reverse_num1 (EC 2.3.1.16), encoded by GA0070618_1052.
- 3-Oxooctadecanoyl-CoA + Coenzyme A → Acetyl-CoA + Palmitoyl-CoA (n-C16:0CoA) in the cytoplasm. acetyl-CoA acyltransferase (hexadecanoyl-CoA) (r) (EC 2.3.1.16), encoded by GA0070618_1052. Included by getModelFromHomology
- Acetyl-CoA + ADP + Phosphate → Acetate + ATP + Coenzyme A in the cytoplasm. ACTCOALIG_reverse (EC 6.2.1.13), encoded by GA0070618_0375.
- Acetate + ATP + Coenzyme A → Acetyl-CoA + ADP + Phosphate in the cytoplasm. acetate-CoA ligase (ADP-forming) (EC 6.2.1.13), encoded by GA0070618_0375. Included by getModelFromHomology
- Acetyl-CoA + Glyoxylate → (S)-malyl-CoA in the cytoplasm. MCOALY_reverse (EC 4.1.3.24), no gene assigned.
- ADP + (S)-malyl-CoA + Phosphate → ATP + Coenzyme A + L-Malate in the cytoplasm. MALTHIK_reverse (EC 6.2.1.9), encoded by GA0070618_2966.
- L-Malate + Nicotinamide adenine dinucleotide → CO2 + Nicotinamide adenine dinucleotide - reduced + Pyruvate in the cytoplasm. malic enzyme (NAD) (EC 1.1.1.38), encoded by GA0070618_3112. Included by getModelFromHomology
- ATP + Bicarbonate + Pyruvate → ADP + H+ + Oxaloacetate + Phosphate in the cytoplasm. pyruvate carboxylase (EC 6.4.1.1), encoded by GA0070618_1154. Included by getModelFromHomology
- ITP + Oxaloacetate → CO2 + IDP + Phosphoenolpyruvate in the cytoplasm. ITP:oxaloacetate carboxy-lyase (adding ITP; phosphoenolpyruvate-forming) (EC 4.1.1.32), encoded by GA0070618_1132. Included by getModelFromHomology
- CO2 + IDP + Phosphoenolpyruvate → ITP + Oxaloacetate in the cytoplasm. ITPOCL_reverse (EC 4.1.1.32), encoded by GA0070618_1132.
- H2O + ITP → H+ + IMP + Diphosphate in the cytoplasm. Nucleoside triphosphate pyrophosphorylase (itp) (EC 3.6.1.66), encoded by GA0070618_1097. Included by getModelFromHomology
- H2O + IMP + Nicotinamide adenine dinucleotide → H+ + Nicotinamide adenine dinucleotide - reduced + Xanthosine 5'-phosphate in the cytoplasm. IMP dehydrogenase (EC 1.1.1.205), encoded by GA0070618_2937 and GA0070618_2938. Included by getModelFromHomology
- H+ + Nicotinamide adenine dinucleotide - reduced + Xanthosine 5'-phosphate → H2O + IMP + Nicotinamide adenine dinucleotide in the cytoplasm. IMPD_reverse_num1 (EC 1.1.1.205), encoded by GA0070618_2937 and GA0070618_2938.
- IMP + Diphosphate → Hypoxanthine + 5-Phospho-alpha-D-ribose 1-diphosphate in the cytoplasm. HXPRT_reverse (EC 2.4.2.8), encoded by GA0070618_2448.
- 2-Deoxy-D-ribose 1-phosphate + Hypoxanthine → Deoxyinosine + Phosphate in the cytoplasm. PUNP6_reverse_num1 (EC 2.4.2.1, 2.4.2.4), encoded by GA0070618_0925.
- Deoxyinosine + Phosphate → 2-Deoxy-D-ribose 1-phosphate + Hypoxanthine in the cytoplasm. purine-nucleoside phosphorylase (Deoxyinosine) (EC 2.4.2.1, 2.4.2.4), encoded by GA0070618_0925. Included by getModelFromHomology
- 2-Deoxy-D-ribose 1-phosphate + Uracil → Deoxyuridine + Phosphate in the cytoplasm. DURIPP_reverse (EC 2.4.2.1, 2.4.2.4), encoded by GA0070618_1200.
- 2-Deoxy-D-ribose 1-phosphate + Guanine → Deoxyguanosine + Phosphate in the cytoplasm. PUNP4_reverse_num1 (EC 2.4.2.1, 2.4.2.4), encoded by GA0070618_0925.
- Deoxyguanosine + Phosphate → 2-Deoxy-D-ribose 1-phosphate + Guanine in the cytoplasm. purine-nucleoside phosphorylase (Deoxyguanosine) (EC 2.4.2.1, 2.4.2.4), encoded by GA0070618_0925. Included by getModelFromHomology
- 2-Deoxy-D-ribose 1-phosphate + Thymine → Phosphate + Thymidine in the cytoplasm. TMDPP_reverse (EC 2.4.2.4), encoded by GA0070618_1200.
- 2-Deoxy-D-ribose 1-phosphate + Guanine → Deoxyguanosine + Phosphate in the cytoplasm. PUNP4_reverse_num2 (EC 2.4.2.1, 2.4.2.4), encoded by GA0070618_1200.
- Deoxyguanosine + Phosphate → 2-Deoxy-D-ribose 1-phosphate + Guanine in the cytoplasm. purine-nucleoside phosphorylase (Deoxyguanosine) (EC 2.4.2.1, 2.4.2.4), encoded by GA0070618_1200. Included by getModelFromHomology
- 2-Deoxy-D-ribose 1-phosphate + Hypoxanthine → Deoxyinosine + Phosphate in the cytoplasm. PUNP6_reverse_num2 (EC 2.4.2.1, 2.4.2.4), encoded by GA0070618_1200.
- Deoxyinosine + Phosphate → 2-Deoxy-D-ribose 1-phosphate + Hypoxanthine in the cytoplasm. purine-nucleoside phosphorylase (Deoxyinosine) (EC 2.4.2.1, 2.4.2.4), encoded by GA0070618_1200. Included by getModelFromHomology
- Guanine + 5-Phospho-alpha-D-ribose 1-diphosphate → GMP + Diphosphate in the cytoplasm. guanine phosphoribosyltransferase (EC 2.4.2.7, 2.4.2.8), encoded by GA0070618_2448. Included by getModelFromHomology
- ATP + GMP → ADP + GDP in the cytoplasm. guanylate kinase (GMP:ATP, irreversible) (EC 2.7.4.8), encoded by gmk. Included from gap-filling with RAVEN
- dATP + GMP → dADP + GDP in the cytoplasm. guanylate kinase (GMP:dATP, irreversible) (EC 2.7.4.8), encoded by gmk.
- ADP + dADP → ATP + dAMP in the cytoplasm. DADK_reverse (EC 2.7.4.3), encoded by GA0070618_2864.
- GMP + Diphosphate → Guanine + 5-Phospho-alpha-D-ribose 1-diphosphate in the cytoplasm. GUAPRT_reverse_num1 (EC 2.4.2.7, 2.4.2.8), encoded by GA0070618_2448.
- Guanine + 5-Phospho-alpha-D-ribose 1-diphosphate → GMP + Diphosphate in the cytoplasm. guanine phosphoribosyltransferase (EC 2.4.2.7, 2.4.2.8), encoded by GA0070618_6475. Included by getModelFromHomology
- Coenzyme F420-0 + GMP + 2 H+ → 7,8-Didemethyl-8-hydroxy-5-deazariboflavin + (2S)-Lactyl-2-diphospho-5'-guanosine in the cytoplasm. LPFPLT_reverse (EC 2.7.8.28), encoded by GA0070618_0996.
- 2 5'-Deoxyadenosine + 7,8-Didemethyl-8-hydroxy-5-deazariboflavin + 2 H+ + 2 L-Methionine + Ammonium + Oxalate → 3-(4-Hydroxyphenyl)pyruvate + 4-(1-D-Ribitylamino)-5-aminouracil + 2 S-Adenosyl-L-methionine + H2O in the cytoplasm. 4HXPUHBT_reverse (EC 2.5.1.77), encoded by GA0070618_0994.
- 3-(4-Hydroxyphenyl)pyruvate + 4-(1-D-Ribitylamino)-5-aminouracil + 2 S-Adenosyl-L-methionine + H2O → 2 5'-Deoxyadenosine + 7,8-Didemethyl-8-hydroxy-5-deazariboflavin + 2 H+ + 2 L-Methionine + Ammonium + Oxalate in the cytoplasm. 4-hydroxyphenylpyruvate:5-amino-6-(D-ribitylamino)uracil 4-hydroxybenzyltransferase (EC 2.5.1.77), encoded by GA0070618_0994. Included by getModelFromHomology
- ATP + H2O + L-Methionine → S-Adenosyl-L-methionine + Phosphate + Diphosphate in the cytoplasm. methionine adenosyltransferase (EC 2.5.1.6), encoded by GA0070618_6410. Included by getModelFromHomology
- 3-[(1-carboxyvinyl)oxy]benzoate + S-Adenosyl-L-methionine + H2O → 6-amino-6-deoxyfutalosine + H+ + Bicarbonate + L-Methionine in the cytoplasm. aminodeoxyfutalosine synthase (EC 2.5.1.120), encoded by GA0070618_1651. Included by getModelFromHomology
- 6-amino-6-deoxyfutalosine + H2O + H+ → futalosine + Ammonium in the cytoplasm. 6-aminodeoxyfutalosine deaminase (EC 3.5.4.40), encoded by GA0070618_6516. Included by getModelFromHomology
- 6-amino-6-deoxyfutalosine + H2O → Adenine + de-Hypoxanthine futalosine + H+ in the cytoplasm. Aminodeoxyfutalosine nucleosidase, no gene assigned. Included from gap-filling with RAVEN
- 5-Methylthio-D-ribose + Adenine → 5-Methylthioadenosine + H2O in the cytoplasm. MTAN_reverse (EC 3.2.2.9), encoded by GA0070618_5973.
- 5-Methylthio-5-deoxy-D-ribose 1-phosphate + Adenine → 5-Methylthioadenosine + Phosphate in the cytoplasm. MTAP_reverse (EC 2.4.2.28), encoded by GA0070618_0925.
- Adenine + alpha-D-Ribose 1-phosphate → Adenosine + Phosphate in the cytoplasm. PUNP1_reverse (EC 2.4.2.1), no gene assigned.
- Adenosine + H2O + H+ → Inosine + Ammonium in the cytoplasm. Adenosine deaminase (EC 3.5.4.4), encoded by GA0070618_1192. Included by getModelFromHomology
- Adenosine + L-Homocysteine → S-Adenosyl-L-homocysteine + H2O in the cytoplasm. AHCi_reverse (EC 3.3.1.1), encoded by GA0070618_0948.
- S-Adenosyl-L-homocysteine + Menaquinone 9 → 2-Demethylmenaquinone + S-Adenosyl-L-methionine in the cytoplasm. AMMQT9_reverse (EC 2.1.1.163), encoded by GA0070618_1628.
- 2-Demethylmenaquinone + S-Adenosyl-L-methionine → S-Adenosyl-L-homocysteine + Menaquinone 9 in the cytoplasm. demethylmenaquinone methyltransferase (EC 2.1.1.163), encoded by GA0070618_1628. Included by getModelFromHomology
- S-Adenosyl-L-homocysteine + Gentamicin A → S-Adenosyl-L-methionine + 3''-Amino-3''-deoxygentamicin A2 in the cytoplasm. r_0011_reverse, encoded by GenN.
- Demethylmenaquinol + S-Adenosyl-L-methionine → S-Adenosyl-L-homocysteine + H+ + Menaquinol 9 in the cytoplasm. S-adenosylmethione:2-demthylmenaquinole methyltransferase (menaquinone 9) (EC 2.1.1.163), encoded by GA0070618_1628. Included by getModelFromHomology
- S-Adenosyl-L-methionine + de-Hypoxanthine futalosine → Cyclic de-hypoxanthine futalosine + 5'-Deoxyadenosine + H+ + L-Methionine in the cytoplasm. Dehypoxanthine futalosine:S-adenosyl-L-methionine oxidoreductase, encoded by GA0070618_1631. Included by getModelFromHomology